Pathway: Nucleotide metabolism - Candidatus Absconditicoccus praedator
KEGG pathway aprd01232
Organism: Candidatus Absconditicoccus praedator (Prokaryotes > Bacteria > Bacteria incertae sedis > Absconditicoccus)
The steps and any description are KEGG's general ones. This genome's genes are matched to them by orthology.
Class: Pathway map

Deoxyribonucleotide biosynthesis, ADP/GDP/CDP/UDP => dATP/dGTP/dCTP/dUTP (module M00053, complete in this genome)
(1) ADP => dADP. dADP + Thioredoxin disulfide + H2O <=> Thioredoxin + ADP (R02017, EC 1.17.4.1). Catalysed by ribonucleoside-diphosphate reductase alpha chain: HLG78_02300; ribonucleoside-diphosphate reductase beta chain: HLG78_02305.
(2) dADP <=> dATP. ATP + dADP <=> ADP + dATP (R01137, EC 2.7.4.6). Catalysed by nucleoside-diphosphate kinase: ndk (HLG78_03725).
(3) New starting compound: GDP => dGDP. dGDP + Thioredoxin disulfide + H2O <=> GDP + Thioredoxin (R02019, EC 1.17.4.1). Catalysed by ribonucleoside-diphosphate reductase alpha chain: HLG78_02300; ribonucleoside-diphosphate reductase beta chain: HLG78_02305.
(4) dGDP <=> dGTP. ATP + dGDP <=> ADP + dGTP (R01857, EC 2.7.4.6). Catalysed by nucleoside-diphosphate kinase: ndk.
(5) New starting compound: CDP => dCDP. dCDP + Thioredoxin disulfide + H2O <=> Thioredoxin + CDP (R02024, EC 1.17.4.1). Catalysed by ribonucleoside-diphosphate reductase alpha chain: HLG78_02300; ribonucleoside-diphosphate reductase beta chain: HLG78_02305.
(6) dCDP <=> dCTP. ATP + dCDP <=> ADP + dCTP (R02326, EC 2.7.4.6). Catalysed by nucleoside-diphosphate kinase: ndk.
(7) New starting compound: UDP <=> dUDP. dUDP + Thioredoxin disulfide + H2O <=> Thioredoxin + UDP (R02018, EC 1.17.4.1). Catalysed by ribonucleoside-diphosphate reductase alpha chain: HLG78_02300; ribonucleoside-diphosphate reductase beta chain: HLG78_02305.
(8) dUDP <=> dUTP. ATP + dUDP <=> ADP + dUTP (R02331, EC 2.7.4.6). Catalysed by nucleoside-diphosphate kinase: ndk.

Pyrimidine deoxyribonucleotide biosynthesis, UDP => dTTP (module M00938, complete in this genome)
(1) UDP <=> dUDP. Reaction R02018 (HLG78_02300, HLG78_02305), as in step 7 of module M00053.
(2) dUDP <=> dUTP. Reaction R02331 (ndk), as in step 8 of module M00053.
(3) dUTP => dUMP. dUTP + H2O <=> dUMP + Diphosphate (R02100, EC 3.6.1.23). Catalysed by dUTP diphosphatase: HLG78_02485.
(4) dUMP => dTMP. dUMP + 5,10-Methylenetetrahydrofolate <=> Dihydrofolate + dTMP (R02101, EC 2.1.1.45). Catalysed by thymidylate synthase: thyA (HLG78_00915).
(5) dTMP => dTDP. ATP + dTMP <=> ADP + dTDP (R02094, EC 2.7.4.9). Catalysed by dTMP kinase: HLG78_02480.
(6) dTDP <=> dTTP. ATP + dTDP <=> ADP + dTTP (R02093, EC 2.7.4.6). Catalysed by nucleoside-diphosphate kinase: ndk.

Pyrimidine ribonucleotide biosynthesis, UMP => UDP/UTP,CDP/CTP (module M00052, partly present)
(1) UMP <=> UDP. ATP + UMP <=> ADP + UDP (R00158, EC 2.7.4.22). Catalysed by uridylate kinase: HLG78_03280.
(2) UDP <=> UTP. ATP + UDP <=> ADP + UTP (R00156, EC 2.7.4.6). Catalysed by nucleoside-diphosphate kinase: ndk.
(3) UTP => CTP. Reaction R00571 or R00573. No gene is listed for this step.
(4) CTP <=> CDP. ATP + CDP <=> ADP + CTP (R00570, EC 2.7.4.6). Catalysed by nucleoside-diphosphate kinase: ndk.

Adenine ribonucleotide biosynthesis, IMP => ADP,ATP (module M00049, partly present)
(1) IMP => N6-(1,2-Dicarboxyethyl)-AMP. Reaction R01135. No gene is listed for this step.
(2) N6-(1,2-Dicarboxyethyl)-AMP => AMP. Reaction R01083. No gene is listed for this step.
(3) AMP <=> ADP. ATP + AMP <=> 2 ADP (R00127, EC 2.7.4.3). Catalysed by adenylate kinase: HLG78_01785.
(4) ADP <=> ATP. ATP + NDP <=> ADP + Nucleoside triphosphate (R00331, EC 2.7.4.6). Catalysed by nucleoside-diphosphate kinase: ndk.

Guanine ribonucleotide biosynthesis, IMP => GDP,GTP (module M00050, partly present)
(1) IMP => Xanthosine 5'-phosphate. Reaction R01130. No gene is listed for this step.
(2) Xanthosine 5'-phosphate => GMP. Reaction R01230 or R01231. No gene is listed for this step.
(3) GMP <=> GDP. ATP + GMP <=> ADP + GDP (R00332, EC 2.7.4.8). Catalysed by guanylate kinase: gmk (HLG78_00920).
(4) GDP <=> GTP. ATP + GDP <=> ADP + GTP (R00330, EC 2.7.4.6). Catalysed by nucleoside-diphosphate kinase: ndk.

Further reactions
  Adenosine => Inosine. Adenosine + H2O <=> Inosine + Ammonia (R01560, EC 3.5.4.4). Catalysed by purine-nucleoside/S-methyl-5'-thioadenosine phosphorylase / adenosine deaminase: HLG78_02145.
  Inosine <=> Hypoxanthine. Inosine + Orthophosphate <=> Hypoxanthine + alpha-D-Ribose 1-phosphate (R01863, EC 2.4.2.1). Catalysed by purine-nucleoside/S-methyl-5'-thioadenosine phosphorylase / adenosine deaminase: HLG78_02145.
  Guanosine <=> Guanine. Guanosine + Orthophosphate <=> Guanine + alpha-D-Ribose 1-phosphate (R02147, EC 2.4.2.1). Catalysed by purine-nucleoside/S-methyl-5'-thioadenosine phosphorylase / adenosine deaminase: HLG78_02145.
  dGMP <=> dGDP. ATP + dGMP <=> ADP + dGDP (R02090, EC 2.7.4.8). Catalysed by guanylate kinase: gmk.
  dUMP => dUDP. ATP + dUMP <=> ADP + dUDP (R02098, EC 2.7.4.9). Catalysed by dTMP kinase: HLG78_02480.
  dCTP => dUTP. dCTP + H2O <=> dUTP + Ammonia (R02325, EC 3.5.4.13). Catalysed by dCTP deaminase: HLG78_02490.
  Adenosine <=> Adenine. Adenosine + Orthophosphate <=> Adenine + alpha-D-Ribose 1-phosphate (R01561, EC 2.4.2.1). Catalysed by purine-nucleoside/S-methyl-5'-thioadenosine phosphorylase / adenosine deaminase: HLG78_02145.
  ATP => dATP. ATP + Formate <=> dATP + CO2 + H2O (R11634, EC 1.1.98.6). Catalysed by ribonucleoside-triphosphate reductase (formate): HLG78_01100.
  GTP => dGTP. GTP + Formate <=> dGTP + CO2 + H2O (R11633, EC 1.1.98.6). Catalysed by ribonucleoside-triphosphate reductase (formate): HLG78_01100.
  UTP => dUTP. UTP + Formate <=> dUTP + CO2 + H2O (R11635, EC 1.1.98.6). Catalysed by ribonucleoside-triphosphate reductase (formate): HLG78_01100.
  CTP => dCTP. CTP + Formate <=> dCTP + CO2 + H2O (R11636, EC 1.1.98.6). Catalysed by ribonucleoside-triphosphate reductase (formate): HLG78_01100.
  XTP => Xanthosine 5'-phosphate. XTP + H2O <=> Xanthosine 5'-phosphate + Diphosphate (R02720, EC 3.6.1.66). Catalysed by XTP/dITP diphosphohydrolase: HLG78_02335.
  dIDP <=> dITP. ATP + dIDP <=> ADP + dITP (R03530, EC 2.7.4.6). Catalysed by nucleoside-diphosphate kinase: ndk.
  dITP => 2'-Deoxyinosine 5'-phosphate. dITP + H2O <=> 2'-Deoxyinosine 5'-phosphate + Diphosphate (R03531, EC 3.6.1.66). Catalysed by XTP/dITP diphosphohydrolase: HLG78_02335.
  XTP => XDP. XTP + H2O <=> XDP + Orthophosphate (R12589, EC 3.6.1.73). Catalysed by inosine/xanthosine triphosphatase: HLG78_00575.
  ITP => IDP. ITP + H2O <=> IDP + Orthophosphate (R00719, EC 3.6.1.73). Catalysed by inosine/xanthosine triphosphatase: HLG78_00575.
  IDP <=> ITP. ATP + IDP <=> ADP + ITP (R00722, EC 2.7.4.6). Catalysed by nucleoside-diphosphate kinase: ndk.
  dAMP <=> dADP. ATP + dAMP <=> ADP + dADP (R01547, EC 2.7.4.3). Catalysed by adenylate kinase: HLG78_01785.

Modules complete in this genome
  Deoxyribonucleotide biosynthesis, ADP/GDP/CDP/UDP => dATP/dGTP/dCTP/dUTP (M00053)
  Pyrimidine deoxyribonucleotide biosynthesis, UDP => dTTP (M00938)
